One subsystem of KBase model GCF_000166055.1, a genome-scale metabolic model of Rhodomicrobium vannielii ATCC 17100: 3 reactions and 6 genes.
The model file names no subsystems; reactions are grouped by the subsystem or pathway that their identifiers have in BiGG, VMH, KEGG or MetaCyc, so a group may be only a fragment of its pathway.

1. L-phenylalanine carboxy-lyase (phenylethylamine-forming), EC 4.1.1.28, 4.1.1.53
   L-Phenylalanine + H+ => CO2 + Phenethylamine  (cytosol)
   Genes: RVAN_RS16200

2. (S)-3-hydroxyacyl-CoA:NAD+ oxidoreductase, EC 1.1.1.157, 1.1.1.35
   NAD + 4 H+ + (3S)-3-Hydroxyadipyl-CoA <=> NADH + 3-Oxoadipyl-CoA  (cytosol)
   Genes: RVAN_RS02765 and RVAN_RS14570 and RVAN_RS17075 and RVAN_RS04240

3. L-Phenylalanine:2-oxoglutarate aminotransferase, EC 2.6.1.1, 2.6.1.5, 2.6.1.57
   2-Oxoglutarate + L-Phenylalanine <=> L-Glutamate + Phenylpyruvate  (cytosol)
   Genes: RVAN_RS15315

Subsystem: Phenylalanine metabolism